AGORA2 Helicobacter pylori UM007: Miscellaneous
Organism: Helicobacter pylori UM007
11 reactions and 20 genes.
Reactions are grouped by the subsystem they have in other AGORA2 strains.

1. Amide hydrolase
   Amide + Water ⇌ R total + Ammonium  (cytoplasm)
   Genes: H266_RS0102860

2. cyclic 2,3-diphosphoglycerate synthase
   2,3-bisphosphonato-D-glycerate(5-) + ATP + proton ⇌ ADP + Cyclic 2,3-bisphospho-D-glycerate + hydrogenphosphate  (cytoplasm)
   Genes: H266_RS0105185

3. D-Glyceraldehyde 3-phosphate phosphatase
   L-arginine + Glyceraldehyde 3-phosphate ⇌ proton + L-N2-(2-Carboxyethyl)arginine + hydrogenphosphate  (cytoplasm)
   Genes: H266_RS0106955 or WP_024116174.1

4. Carboxylic Acid Dissociation, EC 4.2.1.1
   Carbon dioxide + Water ⇌ proton + Bicarbonate  (cytoplasm)
   Genes: WP_024115853.1 or H266_RS0103090 or H266_RS0104670 or WP_002203616.1 or WP_024115457.1

5. S-Adenosyl-L-Methionine:tRNA Guanine N7-Methyltransferase;, EC 2.1.1.33
   tRNA-Containing-N7-Methylguanine + S-Adenosyl-L-homocysteine + proton ⇌ tRNA-Guanine + S-Adenosyl-L-methionine  (cytoplasm)
   Genes: WP_024115974.1 or WP_024115812.1 or WP_024116095.1 or WP_025455450.1

6. Aminoacyl-tRNA Aminoacylhydrolase, EC 3.1.1.29
   N-Substituted-Aminoacyl-tRNA + Water → N-Substituted-Amino-Acid + tRNA  (cytoplasm)
   Genes: H266_RS0105915

7. alcohol:NAD+ oxidoreductase
   2-Hydroxymethylnaphthalene + Nicotinamide adenine dinucleotide ⇌ 2-Naphthaldehyde + proton + Nicotinamide adenine dinucleotide - reduced  (cytoplasm)
   Genes: H266_RS0107120

8. alcohol:NAD+ oxidoreductase
   1-Hydroxymethylnaphthalene + Nicotinamide adenine dinucleotide ⇌ 1-Naphthaldehyde + proton + Nicotinamide adenine dinucleotide - reduced  (cytoplasm)
   Genes: H266_RS0107120

9. primary_alcohol:NAD+ oxidoreductase
   Primary alcohol + Nicotinamide adenine dinucleotide ⇌ Aldehyde + proton + Nicotinamide adenine dinucleotide - reduced  (cytoplasm)
   Genes: H266_RS0107120

10. Peroxidase (Multiple Substrates), EC 1.11.1.21, 1.11.1.6, 1.11.1.7
   Hydrogen peroxide + methanol → formaldehyde + 2 Water  (cytoplasm)
   Genes: H266_RS0104350 or OW489_RS02800 [WP_024115810.1] or WP_021306669.1 or H266_RS0100895 or OW489_RS05840 [WP_000961631.1]

11. Secondary_alcohol:NAD+ oxidoreductase
   Secondary alcohol + Nicotinamide adenine dinucleotide ⇌ proton + Ketone + Nicotinamide adenine dinucleotide - reduced  (cytoplasm)
   Genes: H266_RS0107120